Path2Models BMID000000141017: Chloroalkane and chloroalkene degradation
Organism: Xylella fastidiosa (strain M23)
5 reactions and 2 genes.
The model assigns no subsystems; reactions are grouped by the KEGG pathway of their KEGG reaction, so a group may be only a fragment of its pathway. Arrows are two-way because the pipeline did not curate directions.

- H2O + (E)-1,3-dichloropropene <=> H(+) + Cl(-) + 3-chloroprop-2-en-1-ol in the intracellular. trans-1,3-Dichloropropene chlorohydrolase (EC 3.8.1.5), encoded by XfasM23_0885. KEGG R05367.
- H2O + (Z)-1,3-dichloropropene <=> H(+) + Cl(-) + cis-3-chloroprop-2-en-1-ol in the intracellular. cis-1,3-Dichloropropene chlorohydrolase (EC 3.8.1.5), encoded by XfasM23_0885. KEGG R05368.
- H2O + 1,2-dichloroethane <=> H(+) + 2-chloroethanol + Cl(-) in the intracellular. 1,2-Dichloroethane halidohydrolase (EC 3.8.1.5), encoded by XfasM23_0885. KEGG R05284.
- 4 H(+) + 3 Cl(-) + glyoxylate + NAD(+) <=> H(+) + NADH(2-) + trichloroethene + H2O + dioxygen in the intracellular. toluene dioxygenase (EC 1.14.12.11), encoded by XfasM23_0725. KEGG R09151.
- 5 H(+) + 2 formate + 3 Cl(-) + NAD(+) <=> H(+) + NADH(2-) + trichloroethene + 2 H2O + dioxygen in the intracellular. toluene dioxygenase (EC 1.14.12.11), encoded by XfasM23_0725. KEGG R09152.